Pathway: Fatty acid metabolism - Magnetospirillum gryphiswaldense MSR-1 v2
KEGG pathway mgy01212
Organism: Magnetospirillum gryphiswaldense MSR-1 v2 (Prokaryotes > Bacteria > Alphaproteobacteria > Magnetospirillum)
Projected from a reference pathway through KEGG orthologs, so not all of it need apply to this organism.
Only part of this genome's gene assignments is listed here.
Class: Pathway map

[Fatty acid biosynthesis, elongation (module M00083, complete in this genome)]
(1) Acetyl-[acyl-carrier protein] + Malonyl-[acyl-carrier protein] => Acetoacetyl-[acp]. Reaction R04355.
(2) Acetoacetyl-[acp] => (3R)-3-Hydroxybutanoyl-[acyl-carrier protein]. (3R)-3-Hydroxybutanoyl-[acyl-carrier protein] + NADP+ <=> Acetoacetyl-[acp] + NADPH + H+ (R04533, EC 1.1.1.100). Catalysed by 3-oxoacyl-[acyl-carrier protein] reductase: fabG (MGMSRv2__1484), fabG (MGMSRv2__4207).
(3) (3R)-3-Hydroxybutanoyl-[acyl-carrier protein] => But-2-enoyl-[acyl-carrier protein]. (3R)-3-Hydroxybutanoyl-[acyl-carrier protein] <=> But-2-enoyl-[acyl-carrier protein] + H2O (R04428, EC 4.2.1.59). Catalysed by 3-hydroxyacyl-[acyl-carrier-protein] dehydratase: fabZ (MGMSRv2__1196).
(4) But-2-enoyl-[acyl-carrier protein] => Butyryl-[acp]. Butyryl-[acp] + NAD+ <=> But-2-enoyl-[acyl-carrier protein] + NADH + H+ (R04429, EC 1.3.1.9). Catalysed by enoyl-[acyl-carrier protein] reductase I: fabI (MGMSRv2__3561), fabI (MGMSRv2__4241). Alternatively: Butyryl-[acp] + NADP+ <=> But-2-enoyl-[acyl-carrier protein] + NADPH + H+ (R04430, EC 1.3.1.10). Catalysed by enoyl-[acyl-carrier protein] reductase I: fabI.
(5) Butyryl-[acp] + Malonyl-[acyl-carrier protein] => 3-Oxohexanoyl-[acp]. Reaction R04952.
(6) 3-Oxohexanoyl-[acp] => (3R)-3-Hydroxyhexanoyl-[acyl-carrier protein]. (3R)-3-Hydroxyhexanoyl-[acyl-carrier protein] + NADP+ <=> 3-Oxohexanoyl-[acp] + NADPH + H+ (R04953, EC 1.1.1.100). Catalysed by 3-oxoacyl-[acyl-carrier protein] reductase: fabG.
(7) (3R)-3-Hydroxyhexanoyl-[acyl-carrier protein] => trans-Hex-2-enoyl-[acp]. (3R)-3-Hydroxyhexanoyl-[acyl-carrier protein] <=> trans-Hex-2-enoyl-[acp] + H2O (R04954, EC 4.2.1.59). Catalysed by 3-hydroxyacyl-[acyl-carrier-protein] dehydratase: fabZ.
(8) trans-Hex-2-enoyl-[acp] => Hexanoyl-[acp]. Hexanoyl-[acp] + NAD+ <=> trans-Hex-2-enoyl-[acp] + NADH + H+ (R04955, EC 1.3.1.9). Catalysed by enoyl-[acyl-carrier protein] reductase I: fabI. Alternatively: Hexanoyl-[acp] + NADP+ <=> trans-Hex-2-enoyl-[acp] + NADPH + H+ (R04956, EC 1.3.1.10). Catalysed by enoyl-[acyl-carrier protein] reductase I: fabI.
(9) Hexanoyl-[acp] + Malonyl-[acyl-carrier protein] => 3-Oxooctanoyl-[acp]. Reaction R04957.
(10) 3-Oxooctanoyl-[acp] => (3R)-3-Hydroxyoctanoyl-[acyl-carrier protein]. (3R)-3-Hydroxyoctanoyl-[acyl-carrier protein] + NADP+ <=> 3-Oxooctanoyl-[acp] + NADPH + H+ (R04536, EC 1.1.1.100). Catalysed by 3-oxoacyl-[acyl-carrier protein] reductase: fabG.
(11) (3R)-3-Hydroxyoctanoyl-[acyl-carrier protein] => trans-Oct-2-enoyl-[acp]. (3R)-3-Hydroxyoctanoyl-[acyl-carrier protein] <=> trans-Oct-2-enoyl-[acp] + H2O (R04537, EC 4.2.1.59). Catalysed by 3-hydroxyacyl-[acyl-carrier-protein] dehydratase: fabZ.
(12) trans-Oct-2-enoyl-[acp] => Octanoyl-[acp]. Octanoyl-[acp] + NAD+ <=> trans-Oct-2-enoyl-[acp] + NADH + H+ (R04958, EC 1.3.1.9). Catalysed by enoyl-[acyl-carrier protein] reductase I: fabI. Alternatively: Octanoyl-[acp] + NADP+ <=> trans-Oct-2-enoyl-[acp] + NADPH + H+ (R04959, EC 1.3.1.10). Catalysed by enoyl-[acyl-carrier protein] reductase I: fabI.
(13) Octanoyl-[acp] + Malonyl-[acyl-carrier protein] => 3-Oxodecanoyl-[acp]. Reaction R04960.
(14) 3-Oxodecanoyl-[acp] => (3R)-3-Hydroxydecanoyl-[acyl-carrier protein]. (3R)-3-Hydroxydecanoyl-[acyl-carrier protein] + NADP+ <=> 3-Oxodecanoyl-[acp] + NADPH (R04534, EC 1.1.1.100). Catalysed by 3-oxoacyl-[acyl-carrier protein] reductase: fabG.
(15) (3R)-3-Hydroxydecanoyl-[acyl-carrier protein] => trans-Dec-2-enoyl-[acp]. (3R)-3-Hydroxydecanoyl-[acyl-carrier protein] <=> trans-Dec-2-enoyl-[acp] + H2O (R04535, EC 4.2.1.59). Catalysed by 3-hydroxyacyl-[acyl-carrier-protein] dehydratase: fabZ.
(16) trans-Dec-2-enoyl-[acp] => Decanoyl-[acp]. Decanoyl-[acp] + NAD+ <=> trans-Dec-2-enoyl-[acp] + NADH + H+ (R04961, EC 1.3.1.9). Catalysed by enoyl-[acyl-carrier protein] reductase I: fabI. Alternatively: Decanoyl-[acp] + NADP+ <=> trans-Dec-2-enoyl-[acp] + NADPH + H+ (R04962, EC 1.3.1.10). Catalysed by enoyl-[acyl-carrier protein] reductase I: fabI.
(17) Decanoyl-[acp] + Malonyl-[acyl-carrier protein] => 3-Oxododecanoyl-[acp]. Reaction R04963.
(18) 3-Oxododecanoyl-[acp] => (3R)-3-Hydroxydodecanoyl-[acyl-carrier protein]. (3R)-3-Hydroxydodecanoyl-[acyl-carrier protein] + NADP+ <=> 3-Oxododecanoyl-[acp] + NADPH + H+ (R04964, EC 1.1.1.100). Catalysed by 3-oxoacyl-[acyl-carrier protein] reductase: fabG.
(19) (3R)-3-Hydroxydodecanoyl-[acyl-carrier protein] => trans-Dodec-2-enoyl-[acp]. (3R)-3-Hydroxydodecanoyl-[acyl-carrier protein] <=> trans-Dodec-2-enoyl-[acp] + H2O (R04965, EC 4.2.1.59). Catalysed by 3-hydroxyacyl-[acyl-carrier-protein] dehydratase: fabZ.
(20) trans-Dodec-2-enoyl-[acp] => Dodecanoyl-[acyl-carrier protein]. Dodecanoyl-[acyl-carrier protein] + NAD+ <=> trans-Dodec-2-enoyl-[acp] + NADH + H+ (R04724, EC 1.3.1.9). Catalysed by enoyl-[acyl-carrier protein] reductase I: fabI. Alternatively: Dodecanoyl-[acyl-carrier protein] + NADP+ <=> trans-Dodec-2-enoyl-[acp] + NADPH + H+ (R04725, EC 1.3.1.10). Catalysed by enoyl-[acyl-carrier protein] reductase I: fabI.
(21) Dodecanoyl-[acyl-carrier protein] + Malonyl-[acyl-carrier protein] => 3-Oxotetradecanoyl-[acp]. Reaction R04726.
(22) 3-Oxotetradecanoyl-[acp] => (3R)-3-Hydroxytetradecanoyl-[acyl-carrier protein]. (3R)-3-Hydroxytetradecanoyl-[acyl-carrier protein] + NADP+ <=> 3-Oxotetradecanoyl-[acp] + NADPH + H+ (R04566, EC 1.1.1.100). Catalysed by 3-oxoacyl-[acyl-carrier protein] reductase: fabG.
(23) (3R)-3-Hydroxytetradecanoyl-[acyl-carrier protein] => trans-Tetradec-2-enoyl-[acp]. (3R)-3-Hydroxytetradecanoyl-[acyl-carrier protein] <=> trans-Tetradec-2-enoyl-[acp] + H2O (R04568, EC 4.2.1.59). Catalysed by 3-hydroxyacyl-[acyl-carrier-protein] dehydratase: fabZ.
(24) trans-Tetradec-2-enoyl-[acp] => Tetradecanoyl-[acp]. Tetradecanoyl-[acp] + NAD+ <=> trans-Tetradec-2-enoyl-[acp] + NADH + H+ (R04966, EC 1.3.1.9). Catalysed by enoyl-[acyl-carrier protein] reductase I: fabI. Alternatively: Tetradecanoyl-[acp] + NADP+ <=> trans-Tetradec-2-enoyl-[acp] + NADPH + H+ (R04967, EC 1.3.1.10). Catalysed by enoyl-[acyl-carrier protein] reductase I: fabI.
(25) Tetradecanoyl-[acp] + Malonyl-[acyl-carrier protein] => 3-Oxohexadecanoyl-[acp]. Reaction R04968.
(26) 3-Oxohexadecanoyl-[acp] => (3R)-3-Hydroxypalmitoyl-[acyl-carrier protein]. (3R)-3-Hydroxypalmitoyl-[acyl-carrier protein] + NADP+ <=> 3-Oxohexadecanoyl-[acp] + NADPH + H+ (R04543, EC 1.1.1.100). Catalysed by 3-oxoacyl-[acyl-carrier protein] reductase: fabG.
(27) (3R)-3-Hydroxypalmitoyl-[acyl-carrier protein] => trans-Hexadec-2-enoyl-[acp]. (3R)-3-Hydroxypalmitoyl-[acyl-carrier protein] <=> trans-Hexadec-2-enoyl-[acp] + H2O (R04544, EC 4.2.1.59). Catalysed by 3-hydroxyacyl-[acyl-carrier-protein] dehydratase: fabZ.
(28) trans-Hexadec-2-enoyl-[acp] => Hexadecanoyl-[acp]. Hexadecanoyl-[acp] + NAD+ <=> trans-Hexadec-2-enoyl-[acp] + NADH + H+ (R04969, EC 1.3.1.9). Catalysed by enoyl-[acyl-carrier protein] reductase I: fabI. Alternatively: Hexadecanoyl-[acp] + NADP+ <=> trans-Hexadec-2-enoyl-[acp] + NADPH + H+ (R04970, EC 1.3.1.10). Catalysed by enoyl-[acyl-carrier protein] reductase I: fabI.

[Fatty acid biosynthesis, initiation (module M00082, complete in this genome)]
(1) Acetyl-CoA => Malonyl-CoA. ATP + Acetyl-CoA + HCO3- <=> ADP + Orthophosphate + Malonyl-CoA (R00742, EC 6.4.1.2). Catalysed by acetyl-CoA carboxylase, biotin carboxylase subunit: accC (MGMSRv2__0538); acetyl-CoA carboxylase carboxyl transferase subunit alpha: accA (MGMSRv2__3026); acetyl-CoA carboxylase carboxyl transferase subunit beta: accD (MGMSRv2__1745); acetyl-CoA carboxylase biotin carboxyl carrier protein: accB (MGMSRv2__0539).
(2) Malonyl-CoA => Malonyl-[acyl-carrier protein]. Malonyl-CoA + Acyl-carrier protein <=> CoA + Malonyl-[acyl-carrier protein] (R01626, EC 2.3.1.39). Catalysed by [acyl-carrier-protein] S-malonyltransferase: fabD (MGMSRv2__1485).
(3) From the substrate of step 1: Acetyl-CoA => Acetyl-[acyl-carrier protein]. Reaction R01624.
(4) Acetyl-[acyl-carrier protein] + Malonyl-[acyl-carrier protein] => Acetoacetyl-[acp]. Reaction R04355.
* Alternative to steps 3-4: Acetyl-CoA + Malonyl-[acyl-carrier protein] => Acetoacetyl-[acp]. Acetyl-CoA + Malonyl-[acyl-carrier protein] <=> Acetoacetyl-[acp] + CoA + CO2 (R10707, EC 2.3.1.180). Catalysed by 3-oxoacyl-[acyl-carrier-protein] synthase III: fabH (MGMSRv2__1158).

[Further reactions]
* trans-Hexadec-2-enoyl-CoA <=> (S)-3-Hydroxyhexadecanoyl-CoA. (S)-3-Hydroxyhexadecanoyl-CoA <=> trans-Hexadec-2-enoyl-CoA + H2O (R04738, EC 4.2.1.17). Catalysed by enoyl-CoA hydratase: paaF (MGMSRv2__2895), paaF (MGMSRv2__3173).
* trans-Tetradec-2-enoyl-CoA <=> (S)-3-Hydroxytetradecanoyl-CoA. (S)-3-Hydroxytetradecanoyl-CoA <=> trans-Tetradec-2-enoyl-CoA + H2O (R04740, EC 4.2.1.17). Catalysed by enoyl-CoA hydratase: paaF.
* 2-trans-Dodecenoyl-CoA <=> (S)-3-Hydroxydodecanoyl-CoA. (S)-3-Hydroxydodecanoyl-CoA <=> 2-trans-Dodecenoyl-CoA + H2O (R04170, EC 4.2.1.17). Catalysed by enoyl-CoA hydratase: paaF.
* trans-Dec-2-enoyl-CoA <=> (S)-Hydroxydecanoyl-CoA. (S)-Hydroxydecanoyl-CoA <=> trans-Dec-2-enoyl-CoA + H2O (R04744, EC 4.2.1.17). Catalysed by enoyl-CoA hydratase: paaF.
* trans-Oct-2-enoyl-CoA <=> (S)-3-Hydroxyoctanoyl-CoA. (S)-3-Hydroxyoctanoyl-CoA <=> trans-Oct-2-enoyl-CoA + H2O (R04746, EC 4.2.1.17). Catalysed by enoyl-CoA hydratase: paaF.
* Hexanoyl-CoA => trans-Hex-2-enoyl-CoA. Hexanoyl-CoA + FAD <=> trans-Hex-2-enoyl-CoA + FADH2 (R04751, EC 1.3.8.1). Catalysed by butyryl-CoA dehydrogenase: MGMSRv2__0193.
* trans-Hex-2-enoyl-CoA <=> (S)-Hydroxyhexanoyl-CoA. (S)-Hydroxyhexanoyl-CoA <=> trans-Hex-2-enoyl-CoA + H2O (R04749, EC 4.2.1.17). Catalysed by enoyl-CoA hydratase: paaF.
* 3-Oxohexanoyl-CoA <=> Butanoyl-CoA + Acetyl-CoA. Acetyl-CoA + Butanoyl-CoA <=> CoA + 3-Oxohexanoyl-CoA (R01177, EC 2.3.1.9). Catalysed by acetyl-CoA C-acetyltransferase: atoB (MGMSRv2__0194), phbA (MGMSRv2__1838).
* Butanoyl-CoA <=> Crotonoyl-CoA. Butanoyl-CoA + FAD <=> FADH2 + Crotonoyl-CoA (R01175, EC 1.3.8.1). Catalysed by butyryl-CoA dehydrogenase: MGMSRv2__0193.
* Crotonoyl-CoA <=> (S)-3-Hydroxybutanoyl-CoA. (S)-3-Hydroxybutanoyl-CoA <=> Crotonoyl-CoA + H2O (R03026, EC 4.2.1.17). Catalysed by enoyl-CoA hydratase: paaF.
* Acetoacetyl-CoA <=> Acetyl-CoA. 2 Acetyl-CoA <=> CoA + Acetoacetyl-CoA (R00238, EC 2.3.1.9). Catalysed by acetyl-CoA C-acetyltransferase: atoB, phbA.
* Hexadecanoic acid => Palmitoyl-CoA. ATP + Hexadecanoic acid + CoA <=> AMP + Palmitoyl-CoA + Diphosphate (R01280, EC 6.2.1.3). Catalysed by long-chain-fatty-acid---CoA ligase: MGMSRv2__0201, MGMSRv2__4220.
* 3-Oxostearoyl-[acp] => (3R)-3-Hydroxyoctadecanoyl-[acyl-carrier protein]. 3-Oxostearoyl-[acp] + NADPH + H+ <=> (3R)-3-Hydroxyoctadecanoyl-[acyl-carrier protein] + NADP+ (R07763, EC 1.1.1.100). Catalysed by 3-oxoacyl-[acyl-carrier protein] reductase: fabG.
* (3R)-3-Hydroxyoctadecanoyl-[acyl-carrier protein] => (2E)-Octadecenoyl-[acp]. (3R)-3-Hydroxyoctadecanoyl-[acyl-carrier protein] <=> (2E)-Octadecenoyl-[acp] + H2O (R07764, EC 2.3.1.-, 4.2.1.-). Catalysed by 3-hydroxyacyl-[acyl-carrier-protein] dehydratase: fabZ.
* (2E)-Octadecenoyl-[acp] => Octadecanoyl-[acyl-carrier protein]. (2E)-Octadecenoyl-[acp] + NADH + H+ <=> Octadecanoyl-[acyl-carrier protein] + NAD+ (R07765, EC 1.3.1.9). Catalysed by enoyl-[acyl-carrier protein] reductase I: fabI.

[Modules complete in this genome]
* beta-Oxidation, acyl-CoA synthesis (M00086)
* Fatty acid biosynthesis, initiation (M00082)
* Fatty acid biosynthesis, elongation (M00083)
